Pathway: Pantothenate and CoA biosynthesis - Mycobacterium intracellulare subsp. yongonense
KEGG pathway myo00770
Organism: Mycobacterium intracellulare subsp. yongonense (Prokaryotes > Bacteria > Actinomycetota > Mycobacterium)
Genes are placed on KEGG's reference pathway by orthology. The organism may not use every step.
Class: Metabolism > Metabolism of cofactors and vitamins

Pantothenate biosynthesis, valine/L-aspartate => pantothenate (module M00119, complete in this genome):
Step 1: L-Valine <=> 3-Methyl-2-oxobutanoic acid. L-Valine + 2-Oxoglutarate <=> 3-Methyl-2-oxobutanoic acid + L-Glutamate (R01214, EC 2.6.1.42). Catalysed by branched-chain amino acid aminotransferase: OEM_20410.
Step 2: 3-Methyl-2-oxobutanoic acid => 2-Dehydropantoate. 5,10-Methylenetetrahydrofolate + 3-Methyl-2-oxobutanoic acid + H2O <=> Tetrahydrofolate + 2-Dehydropantoate (R01226, EC 2.1.2.11). Catalysed by 3-methyl-2-oxobutanoate hydroxymethyltransferase: OEM_19980.
Step 3: 2-Dehydropantoate <=> (R)-Pantoate. (R)-Pantoate + NADP+ <=> 2-Dehydropantoate + NADPH + H+ (R02472, EC 1.1.1.169). Catalysed by 2-dehydropantoate 2-reductase: OEM_45320, OEM_32400.
Step 4: New starting compound: L-Aspartate => beta-Alanine. L-Aspartate <=> beta-Alanine + CO2 (R00489, EC 4.1.1.11). Catalysed by aspartate 1-decarboxylase: OEM_04710.
Step 5: (R)-Pantoate + beta-Alanine => Pantothenate. ATP + (R)-Pantoate + beta-Alanine <=> AMP + Diphosphate + Pantothenate (R02473, EC 6.3.2.1). Catalysed by pantoate--beta-alanine ligase: OEM_04700.

Coenzyme A biosynthesis, pantothenate => CoA (module M00120, complete in this genome):
Step 1: Pantothenate => D-4'-Phosphopantothenate. ATP + Pantothenate <=> ADP + D-4'-Phosphopantothenate (R03018, EC 2.7.1.33). Catalysed by type I pantothenate kinase: OEM_11310; type III pantothenate kinase: OEM_04720.
Step 2: D-4'-Phosphopantothenate => (R)-4'-Phosphopantothenoyl-L-cysteine. CTP + D-4'-Phosphopantothenate + L-Cysteine <=> CMP + Diphosphate + (R)-4'-Phosphopantothenoyl-L-cysteine (R04231, EC 6.3.2.5). Catalysed by phosphopantothenoylcysteine decarboxylase / phosphopantothenate---cysteine ligase: OEM_31880.
Step 3: (R)-4'-Phosphopantothenoyl-L-cysteine => Pantetheine 4'-phosphate. (R)-4'-Phosphopantothenoyl-L-cysteine <=> Pantetheine 4'-phosphate + CO2 (R03269, EC 4.1.1.36). Catalysed by phosphopantothenoylcysteine decarboxylase / phosphopantothenate---cysteine ligase: OEM_31880.
Step 4: Pantetheine 4'-phosphate <=> Dephospho-CoA. ATP + Pantetheine 4'-phosphate <=> Diphosphate + Dephospho-CoA (R03035, EC 2.7.7.3). Catalysed by pantetheine-phosphate adenylyltransferase: OEM_36920.
Step 5: Dephospho-CoA => CoA. ATP + Dephospho-CoA <=> ADP + CoA (R00130, EC 2.7.1.24). Catalysed by dephospho-CoA kinase: OEM_29150.

Further reactions:
3-Aminopropanal => beta-Alanine. 3-Aminopropanal + NAD+ + H2O <=> beta-Alanine + NADH + H+ (R00904, EC 1.2.1.3). Catalysed by aldehyde dehydrogenase (NAD+): OEM_48810, OEM_49910, OEM_50510, OEM_06140, OEM_16600, OEM_08170, OEM_11970, OEM_12640, OEM_16940, OEM_34260, OEM_27130, OEM_15090.
Pantetheine 4'-phosphate <=> Dephospho-CoA. Dephospho-CoA + H2O <=> Pantetheine 4'-phosphate + AMP (R03036, EC 3.6.1.9). Catalysed by nucleoside triphosphate diphosphatase: OEM_10740.
CoA + Apo-[acyl-carrier protein] => Acyl-carrier protein + Adenosine 3',5'-bisphosphate. CoA + Apo-[acyl-carrier protein] <=> Adenosine 3',5'-bisphosphate + Acyl-carrier protein (R01625, EC 2.7.8.7). Catalysed by holo-[acyl-carrier protein] synthase: OEM_15170.
Pyruvate => (S)-2-Acetolactate. (S)-2-Acetolactate + CO2 <=> 2 Pyruvate (R00226, EC 2.2.1.6). Catalysed by acetolactate synthase I/II/III large subunit: OEM_48650, OEM_05640, OEM_36890, OEM_37350, OEM_43380, OEM_50520; acetolactate synthase I/III small subunit: OEM_37340.
(S)-2-Acetolactate => (R)-2,3-Dihydroxy-3-methylbutanoate. (R)-2,3-Dihydroxy-3-methylbutanoate + NADP+ <=> (S)-2-Acetolactate + NADPH + H+ (R04439, EC 1.1.1.86). Catalysed by ketol-acid reductoisomerase: OEM_37330.
(R)-2,3-Dihydroxy-3-methylbutanoate => 3-Methyl-2-oxobutanoic acid. (R)-2,3-Dihydroxy-3-methylbutanoate <=> 3-Methyl-2-oxobutanoic acid + H2O (R04441, EC 4.2.1.9). Catalysed by dihydroxy-acid dehydratase: OEM_49230.
Pantetheine => Pantetheine 4'-phosphate. ATP + Pantetheine <=> ADP + Pantetheine 4'-phosphate (R02971, EC 2.7.1.33). Catalysed by type I pantothenate kinase: OEM_11310; type III pantothenate kinase: OEM_04720.
N-((R)-Pantothenoyl)-L-cysteine => (R)-4'-Phosphopantothenoyl-L-cysteine. ATP + N-((R)-Pantothenoyl)-L-cysteine <=> ADP + (R)-4'-Phosphopantothenoyl-L-cysteine (R04391, EC 2.7.1.33). Catalysed by type I pantothenate kinase: OEM_11310; type III pantothenate kinase: OEM_04720.

Modules complete in this genome:
Valine/isoleucine biosynthesis, pyruvate => valine / 2-oxobutanoate => isoleucine (M00019)
Pantothenate biosynthesis, valine/L-aspartate => pantothenate (M00119)
Coenzyme A biosynthesis, pantothenate => CoA (M00120)
